A KEGG organism pathway
Organism: Candidatus Methanogranum gryphiswaldense (Prokaryotes > Archaea > Thermoplasmatota > Methanogranum) (part 3 of 4)
Derived from the reference map by orthology, which does not show that the pathway is active here.

Reaction sequence 33 (genes listed for only part of it):
Step 4: 5-Aminolevulinate <=> Porphobilinogen. 2 5-Aminolevulinate <=> Porphobilinogen + 2 H2O (R00036, EC 4.2.1.24). Catalysed by porphobilinogen synthase: hemB (KRP56_02495).
Step 5: Porphobilinogen <=> Hydroxymethylbilane. 4 Porphobilinogen + H2O <=> Hydroxymethylbilane + 4 Ammonia (R00084, EC 2.5.1.61). Catalysed by hydroxymethylbilane synthase: hemC (KRP56_02505).
Step 6: Hydroxymethylbilane <=> Uroporphyrinogen III. Hydroxymethylbilane <=> Uroporphyrinogen III + H2O (R03165, EC 4.2.1.75). Catalysed by uroporphyrinogen-III synthase: KRP56_02515.
Step 7: Uroporphyrinogen III <=> Coproporphyrinogen III. Uroporphyrinogen III <=> Coproporphyrinogen III + 4 CO2 (R03197, EC 4.1.1.37). Catalysed by uroporphyrinogen decarboxylase: KRP56_02225, KRP56_05440.
Step 8: Coproporphyrinogen III <=> Protoporphyrinogen IX. Reaction R03220 or R06895. No gene is listed for this step.
Step 9: Protoporphyrinogen IX <=> Protoporphyrin. Reaction R03222 or R09489 or R12605. No gene is listed for this step.
Step 10: Protoporphyrin <=> Heme. Reaction R00310. No gene is listed for this step.

Reaction sequence 34:
Step 1: L-Aspartate <=> Iminoaspartate. L-Aspartate + NAD+ <=> Iminoaspartate + NADH + H+ (R07410, EC 1.4.1.21). Catalysed by aspartate dehydrogenase: nadX (KRP56_07330). Alternatively: L-Aspartate + NADP+ <=> Iminoaspartate + NADPH + H+ (R07407, EC 1.4.1.21). Catalysed by aspartate dehydrogenase: nadX.
Step 2: Iminoaspartate <=> Quinolinate. Quinolinate + 2 H2O + Orthophosphate <=> Iminoaspartate + Glycerone phosphate (R04292, EC 2.5.1.72). Catalysed by quinolinate synthase: nadA (KRP56_03375).
Step 3: Quinolinate <=> Nicotinate D-ribonucleotide. Nicotinate D-ribonucleotide + Diphosphate + CO2 <=> Quinolinate + 5-Phospho-alpha-D-ribose 1-diphosphate (R03348, EC 2.4.2.19). Catalysed by nicotinate-nucleotide pyrophosphorylase (carboxylating): nadC (KRP56_00990).
Step 4: Nicotinate D-ribonucleotide <=> Deamino-NAD+. ATP + Nicotinate D-ribonucleotide <=> Diphosphate + Deamino-NAD+ (R03005, EC 2.7.7.1). Catalysed by nicotinamide-nucleotide adenylyltransferase: KRP56_05200.
Step 5: Deamino-NAD+ <=> NAD+. ATP + Deamino-NAD+ + Ammonia <=> AMP + Diphosphate + NAD+ (R00189, EC 6.3.1.5). Catalysed by NAD+ synthase: KRP56_06440.

Reaction sequence 35 (genes listed for only part of it):
Step 1: Cob(II)yrinate a,c diamide <=> Adenosyl cobyrinate a,c diamide. 2 ATP + 2 Cob(II)yrinate a,c diamide + [Reduced NADPH---hemoprotein reductase] <=> 2 Triphosphate + 2 Adenosyl cobyrinate a,c diamide + [Oxidized NADPH---hemoprotein reductase] (R12184, EC 2.5.1.17). Catalysed by cob(I)alamin adenosyltransferase: cobO (KRP56_04770).
Step 2: Adenosyl cobyrinate a,c diamide <=> Adenosyl cobyrinate hexaamide. Adenosyl cobyrinate a,c diamide + 4 L-Glutamine + 4 ATP + 4 H2O <=> Adenosyl cobyrinate hexaamide + 4 L-Glutamate + 4 Orthophosphate + 4 ADP (R05225, EC 6.3.5.10). Catalysed by adenosylcobyric acid synthase: KRP56_03470, KRP56_03475.
Step 3: Adenosyl cobyrinate hexaamide <=> Adenosyl cobinamide. ATP + Adenosyl cobyrinate hexaamide + (R)-1-Aminopropan-2-ol <=> ADP + Orthophosphate + Adenosyl cobinamide (R07302, EC 6.3.1.10). Catalysed by adenosylcobinamide-phosphate synthase: cbiB (KRP56_05975).
Step 4: Adenosyl cobinamide <=> Adenosyl cobinamide phosphate. Reaction R05221 or R06558. No gene is listed for this step.
  Alternative to steps 3-4: Adenosyl cobyrinate hexaamide <=> Adenosyl cobinamide phosphate. Adenosyl cobyrinate hexaamide + D-1-Aminopropan-2-ol O-phosphate + ATP <=> Adenosyl cobinamide phosphate + ADP + Orthophosphate (R06529, EC 6.3.1.10). Catalysed by adenosylcobinamide-phosphate synthase: cbiB.
Step 5: Adenosyl cobinamide phosphate <=> Adenosine-GDP-cobinamide. Adenosyl cobinamide phosphate + GTP <=> Adenosine-GDP-cobinamide + Diphosphate (R05222, EC 2.7.7.62). Catalysed by adenosylcobinamide-phosphate guanylyltransferase: KRP56_05960.
Step 6: New starting compound: Dimethylbenzimidazole <=> N1-(5-Phospho-alpha-D-ribosyl)-5,6-dimethylbenzimidazole. Reaction R04148. No gene is listed for this step.
Step 7: N1-(5-Phospho-alpha-D-ribosyl)-5,6-dimethylbenzimidazole <=> alpha-Ribazole. Reaction R04594. No gene is listed for this step.
Step 8: Adenosine-GDP-cobinamide + alpha-Ribazole <=> Cobamide coenzyme. Cobamide coenzyme + GMP <=> Adenosine-GDP-cobinamide + alpha-Ribazole (R05223, EC 2.7.8.26). Catalysed by adenosylcobinamide-GDP ribazoletransferase: cobS (KRP56_05965).

Reaction sequence 36 (genes listed for only part of it):
Step 1: 3-Methyl-2-oxobutanoic acid <=> 2-Dehydropantoate. Reaction R01226. No gene is listed for this step.
Step 2: 2-Dehydropantoate <=> (R)-Pantoate. Reaction R02472. No gene is listed for this step.
Step 3: (R)-Pantoate <=> (R)-4-Phosphopantoate. ATP + (R)-Pantoate <=> ADP + (R)-4-Phosphopantoate (R09378, EC 2.7.1.169). Catalysed by pantoate kinase: KRP56_00810.
Step 4: (R)-4-Phosphopantoate <=> D-4'-Phosphopantothenate. ATP + (R)-4-Phosphopantoate + beta-Alanine <=> AMP + Diphosphate + D-4'-Phosphopantothenate (R09379, EC 6.3.2.36). Catalysed by 4-phosphopantoate---beta-alanine ligase: KRP56_00550.
Step 5: D-4'-Phosphopantothenate <=> (R)-4'-Phosphopantothenoyl-L-cysteine. CTP + D-4'-Phosphopantothenate + L-Cysteine <=> CMP + Diphosphate + (R)-4'-Phosphopantothenoyl-L-cysteine (R04231, EC 6.3.2.5). Catalysed by phosphopantothenoylcysteine decarboxylase / phosphopantothenate---cysteine ligase: coaBC (KRP56_00805).
Step 6: (R)-4'-Phosphopantothenoyl-L-cysteine <=> Pantetheine 4'-phosphate. (R)-4'-Phosphopantothenoyl-L-cysteine <=> Pantetheine 4'-phosphate + CO2 (R03269, EC 4.1.1.36). Catalysed by phosphopantothenoylcysteine decarboxylase / phosphopantothenate---cysteine ligase: coaBC.
Step 7: Pantetheine 4'-phosphate <=> Dephospho-CoA. ATP + Pantetheine 4'-phosphate <=> Diphosphate + Dephospho-CoA (R03035, EC 2.7.7.3). Catalysed by pantetheine-phosphate adenylyltransferase: yjjX (KRP56_04220).
Step 8: Dephospho-CoA <=> CoA. GTP + Dephospho-CoA <=> GDP + CoA (R12608, EC 2.7.1.237). Catalysed by GTP-dependent dephospho-CoA kinase: KRP56_05870.

Reaction sequence 37 (genes listed for only part of it):
Step 1: Chorismate <=> Anthranilate. Chorismate + Ammonia <=> Anthranilate + Pyruvate + H2O (R00985, EC 4.1.3.27). Catalysed by anthranilate synthase component I: KRP56_03985; anthranilate synthase component II: KRP56_03980, KRP56_05300. Alternatively: Chorismate + L-Glutamine <=> Anthranilate + Pyruvate + L-Glutamate (R00986, EC 4.1.3.27). Catalysed by anthranilate synthase component I: KRP56_03985; anthranilate synthase component II: KRP56_03980, KRP56_05300.
Step 2: Anthranilate <=> N-(5-Phospho-D-ribosyl)anthranilate. N-(5-Phospho-D-ribosyl)anthranilate + Diphosphate <=> Anthranilate + 5-Phospho-alpha-D-ribose 1-diphosphate (R01073, EC 2.4.2.18). Catalysed by anthranilate phosphoribosyltransferase: trpD (KRP56_03975).
Step 3: N-(5-Phospho-D-ribosyl)anthranilate <=> 1-(2-Carboxyphenylamino)-1-deoxy-D-ribulose 5-phosphate. Reaction R03509. No gene is listed for this step.
Step 4: 1-(2-Carboxyphenylamino)-1-deoxy-D-ribulose 5-phosphate <=> Indoleglycerol phosphate. 1-(2-Carboxyphenylamino)-1-deoxy-D-ribulose 5-phosphate <=> Indoleglycerol phosphate + CO2 + H2O (R03508, EC 4.1.1.48). Catalysed by indole-3-glycerol phosphate synthase: trpC (KRP56_03970).
Step 5: Indoleglycerol phosphate <=> L-Tryptophan. L-Serine + Indoleglycerol phosphate <=> L-Tryptophan + D-Glyceraldehyde 3-phosphate + H2O (R02722, EC 4.2.1.20). Catalysed by tryptophan synthase alpha chain: trpA (KRP56_03960); tryptophan synthase beta chain: trpB (KRP56_03965); tryptophan synthase beta chain: KRP56_00435.

Reaction sequence 38 (genes listed for only part of it):
Step 1: UDP <=> dUDP. Reaction R02018 (KRP56_04535), as in step 7 of reaction sequence 27.
Step 2: dUDP <=> dUTP. Reaction R02331 (ndk), as in step 8 of reaction sequence 27.
Step 3: dUTP <=> dUMP. Reaction R02100. No gene is listed for this step.
Step 4: dUMP <=> dTMP. 5,10-Methylenetetrahydrofolate + dUMP + NADPH + H+ <=> Tetrahydrofolate + dTMP + NADP+ (R06613, EC 2.1.1.148). Catalysed by thymidylate synthase (FAD): thyX (KRP56_07725).
Step 5: dTMP <=> dTDP. ATP + dTMP <=> ADP + dTDP (R02094, EC 2.7.4.9). Catalysed by dTMP kinase: tmk (KRP56_00800), KRP56_05900.
Step 6: dTDP <=> dTTP. ATP + dTDP <=> ADP + dTTP (R02093, EC 2.7.4.6). Catalysed by nucleoside-diphosphate kinase: ndk.

Reaction sequence 39 (genes listed for only part of it):
Step 1: GTP <=> 2,5-Diamino-6-(5-phospho-D-ribosylamino)pyrimidin-4(3H)-one. Reaction R00425. No gene is listed for this step.
Step 2: 2,5-Diamino-6-(5-phospho-D-ribosylamino)pyrimidin-4(3H)-one => 2,5-Diamino-6-(5-phospho-D-ribitylamino)pyrimidin-4(3H)-one. 2,5-Diamino-6-(5-phospho-D-ribosylamino)pyrimidin-4(3H)-one + NADH + H+ <=> 2,5-Diamino-6-(5-phospho-D-ribitylamino)pyrimidin-4(3H)-one + NAD+ (R09375, EC 1.1.1.302). Catalysed by 2,5-diamino-6-(ribosylamino)-4(3H)-pyrimidinone 5'-phosphate reductase: KRP56_01265. Alternatively: 2,5-Diamino-6-(5-phospho-D-ribosylamino)pyrimidin-4(3H)-one + NADPH + H+ <=> 2,5-Diamino-6-(5-phospho-D-ribitylamino)pyrimidin-4(3H)-one + NADP+ (R09376, EC 1.1.1.302). Catalysed by 2,5-diamino-6-(ribosylamino)-4(3H)-pyrimidinone 5'-phosphate reductase: KRP56_01265.
Step 3: 2,5-Diamino-6-(5-phospho-D-ribitylamino)pyrimidin-4(3H)-one <=> 5-Amino-6-(5'-phospho-D-ribitylamino)uracil. Reaction R09377. No gene is listed for this step.
Step 4: 5-Amino-6-(5'-phospho-D-ribitylamino)uracil <=> 5-Amino-6-(1-D-ribitylamino)uracil. Reaction R07280. No gene is listed for this step.
Step 5: New starting compound: D-Ribulose 5-phosphate <=> L-3,4-Dihydroxybutan-2-one 4-phosphate. D-Ribulose 5-phosphate <=> L-3,4-Dihydroxybutan-2-one 4-phosphate + Formate (R07281, EC 4.1.99.12). Catalysed by 3,4-dihydroxy 2-butanone 4-phosphate synthase: ribB (KRP56_03310).
Step 6: 5-Amino-6-(1-D-ribitylamino)uracil + L-3,4-Dihydroxybutan-2-one 4-phosphate <=> 6,7-Dimethyl-8-(D-ribityl)lumazine. 5-Amino-6-(1-D-ribitylamino)uracil + L-3,4-Dihydroxybutan-2-one 4-phosphate <=> 6,7-Dimethyl-8-(D-ribityl)lumazine + 2 H2O + Orthophosphate (R04457, EC 2.5.1.78). Catalysed by 6,7-dimethyl-8-ribityllumazine synthase: ribH (KRP56_03295).
Step 7: 6,7-Dimethyl-8-(D-ribityl)lumazine <=> Riboflavin. 2 6,7-Dimethyl-8-(D-ribityl)lumazine <=> Riboflavin + 5-Amino-6-(1-D-ribitylamino)uracil (R00066, EC 2.5.1.9). Catalysed by riboflavin synthase: ribC (KRP56_03300).
Step 8: Riboflavin <=> FMN. Reaction R00549. No gene is listed for this step.
Step 9: FMN <=> FAD. ATP + FMN <=> Diphosphate + FAD (R00161, EC 2.7.7.2). Catalysed by FAD synthetase: KRP56_03305.

Reaction sequence 40 (genes listed for only part of it):
Step 1: Phosphoenolpyruvate + D-Erythrose 4-phosphate <=> 2-Dehydro-3-deoxy-D-arabino-heptonate 7-phosphate. Reaction R01826. No gene is listed for this step.
Step 2: 2-Dehydro-3-deoxy-D-arabino-heptonate 7-phosphate <=> 3-Dehydroquinate. Reaction R03083. No gene is listed for this step.
Step 3: 3-Dehydroquinate <=> 3-Dehydroshikimate. Reaction R03084. No gene is listed for this step.
Step 4: 3-Dehydroshikimate <=> Shikimate. Shikimate + NADP+ <=> 3-Dehydroshikimate + NADPH + H+ (R02413, EC 1.1.1.25). Catalysed by shikimate dehydrogenase: aroE (KRP56_01765).
Step 5: Shikimate <=> Shikimate 3-phosphate. ATP + Shikimate <=> ADP + Shikimate 3-phosphate (R02412, EC 2.7.1.71). Catalysed by shikimate kinase: KRP56_01760.
Step 6: Shikimate 3-phosphate <=> 5-O-(1-Carboxyvinyl)-3-phosphoshikimate. Phosphoenolpyruvate + Shikimate 3-phosphate <=> Orthophosphate + 5-O-(1-Carboxyvinyl)-3-phosphoshikimate (R03460, EC 2.5.1.19). Catalysed by 3-phosphoshikimate 1-carboxyvinyltransferase: aroA (KRP56_01755).
Step 7: 5-O-(1-Carboxyvinyl)-3-phosphoshikimate <=> Chorismate. 5-O-(1-Carboxyvinyl)-3-phosphoshikimate <=> Chorismate + Orthophosphate (R01714, EC 4.2.3.5). Catalysed by chorismate synthase: aroC (KRP56_01750).

Reaction sequence 41 (genes listed for only part of it):
Step 1: Oxaloacetate + Acetyl-CoA <=> Citrate. Reaction R00351. No gene is listed for this step.
Step 2: Citrate <=> Isocitrate. Citrate <=> cis-Aconitate + H2O (R01325, EC 4.2.1.3). Catalysed by aconitate hydratase A / 2-methylisocitrate dehydratase: acnA (KRP56_05285). Then: Isocitrate <=> cis-Aconitate + H2O (R01900, EC 4.2.1.3). Catalysed by aconitate hydratase A / 2-methylisocitrate dehydratase: acnA. Alternatively: Citrate <=> Isocitrate (R01324, EC 4.2.1.3). Catalysed by aconitate hydratase A / 2-methylisocitrate dehydratase: acnA.
Step 3: Isocitrate <=> 2-Oxoglutarate. Isocitrate + NAD+ <=> 2-Oxoglutarate + CO2 + NADH + H+ (R00709, EC 1.1.1.41). Catalysed by isocitrate dehydrogenase (NAD+): KRP56_02770.

Reaction sequence 42:
Step 1: 3-Methyl-2-oxobutanoic acid + Acetyl-CoA <=> alpha-Isopropylmalate. alpha-Isopropylmalate + CoA <=> Acetyl-CoA + 3-Methyl-2-oxobutanoic acid + H2O (R01213, EC 2.3.3.13). Catalysed by 2-isopropylmalate synthase: KRP56_05145, cimA (KRP56_06505).
Step 2: alpha-Isopropylmalate => (2R,3S)-3-Isopropylmalate. alpha-Isopropylmalate <=> 2-Isopropylmaleate + H2O (R03968, EC 4.2.1.33). Catalysed by 3-isopropylmalate/(R)-2-methylmalate dehydratase large subunit: KRP56_05140. Then: (2R,3S)-3-Isopropylmalate <=> 2-Isopropylmaleate + H2O (R04001, EC 4.2.1.33). Catalysed by 3-isopropylmalate/(R)-2-methylmalate dehydratase large subunit: KRP56_05140.
Step 3: (2R,3S)-3-Isopropylmalate <=> 4-Methyl-2-oxopentanoate. (2R,3S)-3-Isopropylmalate + NAD+ <=> (2S)-2-Isopropyl-3-oxosuccinate + NADH + H+ (R04426, EC 1.1.1.85). Catalysed by 3-isopropylmalate dehydrogenase: KRP56_05130. Then: 4-Methyl-2-oxopentanoate + CO2 <=> (2S)-2-Isopropyl-3-oxosuccinate (R01652). Non-enzymatic.

Reaction sequence 43:
Step 1: Chorismate <=> Prephenate (R01715, EC 5.4.99.5). Catalysed by chorismate mutase: KRP56_02680; chorismate mutase / prephenate dehydrogenase: KRP56_03640.
Step 2: Prephenate <=> Phenylpyruvate. Prephenate <=> Phenylpyruvate + H2O + CO2 (R01373, EC 4.2.1.51). Catalysed by prephenate dehydratase: KRP56_04820.
Step 3: Phenylpyruvate <=> L-Phenylalanine. L-Phenylalanine + 2-Oxoglutarate <=> Phenylpyruvate + L-Glutamate (R00694, EC 2.6.1.1, 2.6.1.9). Catalysed by aspartate aminotransferase: KRP56_00925, KRP56_01930; histidinol-phosphate aminotransferase: hisC.

Reaction sequence 44:
Step 1: Chorismate <=> Prephenate. Reaction R01715 (KRP56_02680, KRP56_03640), as in step 1 of reaction sequence 43.
Step 2: Prephenate <=> 3-(4-Hydroxyphenyl)pyruvate. Prephenate + NAD+ <=> 3-(4-Hydroxyphenyl)pyruvate + CO2 + NADH + H+ (R01728, EC 1.3.1.12). Catalysed by chorismate mutase / prephenate dehydrogenase: KRP56_03640.
Step 3: 3-(4-Hydroxyphenyl)pyruvate <=> L-Tyrosine. L-Tyrosine + 2-Oxoglutarate <=> 3-(4-Hydroxyphenyl)pyruvate + L-Glutamate (R00734, EC 2.6.1.1, 2.6.1.9). Catalysed by aspartate aminotransferase: KRP56_00925, KRP56_01930; histidinol-phosphate aminotransferase: hisC.

Reaction sequence 45 (genes listed for only part of it):
Step 1: L-Methionine <=> S-Adenosyl-L-methionine. Orthophosphate + Diphosphate + S-Adenosyl-L-methionine <=> ATP + L-Methionine + H2O (R00177, EC 2.5.1.6). Catalysed by S-adenosylmethionine synthetase: KRP56_05805.
Step 2: S-Adenosyl-L-methionine <=> S-Adenosyl-L-homocysteine. S-Adenosyl-L-methionine + DNA cytosine <=> S-Adenosyl-L-homocysteine + 5-Methylcytosine in DNA (R04858, EC 2.1.1.37). Catalysed by DNA (cytosine-5)-methyltransferase 1: KRP56_03770, dcm (KRP56_07545).
Step 3: S-Adenosyl-L-homocysteine <=> L-Homocysteine. S-Adenosyl-L-homocysteine + H2O <=> Adenosine + L-Homocysteine (R00192, EC 3.13.2.1). Catalysed by adenosylhomocysteinase: KRP56_00555.
Step 4: L-Serine + L-Homocysteine <=> L-Cystathionine. Reaction R01290. No gene is listed for this step.

Reaction sequence 46 (genes listed for only part of it):
Step 1: IMP <=> Xanthosine 5'-phosphate. Reaction R01130. No gene is listed for this step.
Step 2: Xanthosine 5'-phosphate <=> GMP. ATP + Xanthosine 5'-phosphate + Ammonia <=> AMP + Diphosphate + GMP (R01230, EC 6.3.5.2). Catalysed by GMP synthase (glutamine-hydrolysing): guaA (KRP56_00470), KRP56_00475. Alternatively: ATP + Xanthosine 5'-phosphate + L-Glutamine + H2O <=> AMP + Diphosphate + GMP + L-Glutamate (R01231, EC 6.3.5.2). Catalysed by GMP synthase (glutamine-hydrolysing): guaA, KRP56_00475.
Step 3: GMP <=> GDP. Reaction R00332. No gene is listed for this step.
Step 4: GDP <=> GTP. ATP + GDP <=> ADP + GTP (R00330, EC 2.7.4.6). Catalysed by nucleoside-diphosphate kinase: ndk.

Reaction sequence 47 (genes listed for only part of it):
Step 1: 3-Phospho-D-glycerate <=> 3-Phosphonooxypyruvate. 3-Phospho-D-glycerate + NAD+ <=> 3-Phosphonooxypyruvate + NADH + H+ (R01513, EC 1.1.1.95). Catalysed by D-3-phosphoglycerate dehydrogenase / 2-oxoglutarate reductase: serA (KRP56_00935).
Step 2: 3-Phosphonooxypyruvate <=> O-Phospho-L-serine. Reaction R04173. No gene is listed for this step.
Step 3: O-Phospho-L-serine <=> L-Serine. O-Phospho-L-serine + H2O <=> L-Serine + Orthophosphate (R00582, EC 3.1.3.3). Catalysed by phosphoserine phosphatase: KRP56_07790.

Reaction sequence 48 (genes listed for only part of it):
Step 1: L-Arginine <=> Agmatine. L-Arginine <=> Agmatine + CO2 (R00566, EC 4.1.1.19). Catalysed by arginine decarboxylase: KRP56_07620; arginine decarboxylase: KRP56_06675.
Step 2: Agmatine <=> Putrescine. Agmatine + H2O <=> Putrescine + Urea (R01157, EC 3.5.3.11). Catalysed by agmatinase: speB (KRP56_01240).
Step 3: New starting compound: S-Adenosyl-L-methionine <=> S-Adenosylmethioninamine. Reaction R00178. No gene is listed for this step.
Step 4: S-Adenosylmethioninamine + Putrescine <=> Spermidine. Reaction R01920. No gene is listed for this step.

Reaction sequence 49 (genes listed for only part of it):
Step 1: Sedoheptulose 7-phosphate <=> D-glycero-alpha-D-manno-Heptose 7-phosphate (R09769, EC 5.3.1.28). Catalysed by D-sedoheptulose 7-phosphate isomerase: KRP56_00630.
Step 2: D-glycero-alpha-D-manno-Heptose 7-phosphate <=> D-glycero-alpha-D-manno-Heptose 1,7-bisphosphate. D-glycero-alpha-D-manno-Heptose 7-phosphate + ATP <=> D-glycero-alpha-D-manno-Heptose 1,7-bisphosphate + ADP (R09770, EC 2.7.1.168). Catalysed by D-glycero-alpha-D-manno-heptose-7-phosphate kinase: KRP56_00625, KRP56_00640.
Step 3: D-glycero-alpha-D-manno-Heptose 1,7-bisphosphate <=> D-glycero-alpha-D-manno-Heptose 1-phosphate. Reaction R09771. No gene is listed for this step.
Step 4: D-glycero-alpha-D-manno-Heptose 1-phosphate <=> GDP-D-glycero-alpha-D-manno-heptose. Reaction R09772. No gene is listed for this step.

Further reactions:
  3-Oxohexanoyl-CoA <=> Butanoyl-CoA + Acetyl-CoA. Acetyl-CoA + Butanoyl-CoA <=> CoA + 3-Oxohexanoyl-CoA (R01177, EC 2.3.1.9). Catalysed by acetyl-CoA C-acetyltransferase: KRP56_00310, KRP56_05250.
  Fumarate <=> (S)-Malate. (S)-Malate <=> Fumarate + H2O (R01082, EC 4.2.1.2). Catalysed by fumarate hydratase subunit alpha: KRP56_00220; fumarate hydratase subunit beta: KRP56_00215.
  Acetyl-CoA <=> Pyruvate. 2 Reduced ferredoxin + Acetyl-CoA + CO2 + 2 H+ <=> 2 Oxidized ferredoxin + Pyruvate + CoA (R01196, EC 1.2.7.1). Catalysed by pyruvate ferredoxin oxidoreductase alpha subunit: porA (KRP56_06115), KRP56_07755; pyruvate ferredoxin oxidoreductase beta subunit: KRP56_06110, KRP56_07750; pyruvate ferredoxin oxidoreductase delta subunit: KRP56_06120, KRP56_07760; pyruvate ferredoxin oxidoreductase gamma subunit: KRP56_06125, KRP56_07765.
  Pyruvate <=> Phosphoenolpyruvate. ATP + Pyruvate + H2O <=> AMP + Phosphoenolpyruvate + Orthophosphate (R00199, EC 2.7.9.2). Catalysed by pyruvate, water dikinase: ppsA (KRP56_06130).
  2-Oxoglutarate <=> L-Glutamate. L-Glutamate + NADP+ + H2O <=> 2-Oxoglutarate + Ammonia + NADPH + H+ (R00248, EC 1.4.1.13, 1.4.1.4). Catalysed by glutamate dehydrogenase (NADP+): gdhA (KRP56_00975); glutamate synthase (NADPH) large chain: gltB (KRP56_07625).
  7,8-Dihydroneopterin <=> 6-(Hydroxymethyl)-7,8-dihydropterin. 7,8-Dihydroneopterin <=> Glycolaldehyde + 6-(Hydroxymethyl)-7,8-dihydropterin (R03504, EC 4.1.2.25). Catalysed by dihydroneopterin aldolase: KRP56_03370.
  6-(Hydroxymethyl)-7,8-dihydropterin <=> 6-Hydroxymethyl-7,8-dihydropterin diphosphate. ATP + 6-(Hydroxymethyl)-7,8-dihydropterin <=> AMP + 6-Hydroxymethyl-7,8-dihydropterin diphosphate (R03503, EC 2.7.6.3). Catalysed by 2-amino-4-hydroxy-6-hydroxymethyldihydropteridine diphosphokinase: KRP56_04120.
  6-(Hydroxymethyl)-7,8-dihydropterin <=> Dihydropteroate. 6-(Hydroxymethyl)-7,8-dihydropterin + 4-Aminobenzoate <=> Dihydropteroate + H2O (R03066, EC 2.5.1.15). Catalysed by dihydropteroate synthase: folP (KRP56_07220).
  6-Hydroxymethyl-7,8-dihydropterin diphosphate <=> Dihydropteroate. 6-Hydroxymethyl-7,8-dihydropterin diphosphate + 4-Aminobenzoate <=> Diphosphate + Dihydropteroate (R03067, EC 2.5.1.15). Catalysed by dihydropteroate synthase: folP.
  Dihydropteroate <=> Dihydrofolate. ATP + Dihydropteroate + L-Glutamate <=> ADP + Orthophosphate + Dihydrofolate (R02237, EC 6.3.2.12, 6.3.2.17). Catalysed by dihydrofolate synthase / folylpolyglutamate synthase: KRP56_05750.
  5'-Methylthioadenosine <=> S-Methyl-5-thio-D-ribose 1-phosphate. 5'-Methylthioadenosine + Orthophosphate <=> Adenine + S-Methyl-5-thio-D-ribose 1-phosphate (R01402, EC 2.4.2.28). Catalysed by 5'-methylthioadenosine phosphorylase: mtnP (KRP56_02435).
  S-Methyl-5-thio-D-ribose 1-phosphate <=> S-Methyl-5-thio-D-ribulose 1-phosphate (R04420, EC 5.3.1.23). Catalysed by methylthioribose-1-phosphate isomerase: mtnA (KRP56_01260).
  5-Oxopentanoate <=> Glutarate. 5-Oxopentanoate + NAD+ + H2O <=> Glutarate + NADH + H+ (R02401, EC 1.2.1.20). Catalysed by succinate-semialdehyde dehydrogenase / glutarate-semialdehyde dehydrogenase: KRP56_01660.
  2-Phosphoglycolate <=> Glycolate. 2-Phosphoglycolate + H2O <=> Glycolate + Orthophosphate (R01334, EC 3.1.3.18). Catalysed by phosphoglycolate phosphatase: KRP56_02240, KRP56_03150.
  Glycolate + Oxygen <=> Glyoxylate + Hydrogen peroxide (R00475, EC 1.1.3.15). Catalysed by glycolate dehydrogenase FAD-linked subunit: KRP56_06705.
  Glyoxylate + L-Glutamate <=> 2-Oxoglutarate + Glycine. Glycine + 2-Oxoglutarate <=> Glyoxylate + L-Glutamate (R00372, EC 2.6.1.-). Catalysed by glyoxylate aminotransferase: KRP56_03290.
  Glyoxylate <=> Glycine. L-Alanine + Glyoxylate <=> Pyruvate + Glycine (R00369, EC 2.6.1.-). Catalysed by glyoxylate aminotransferase: KRP56_03290.
  1,4-Dihydroxy-2-naphthoate + all-trans-Polyprenyl diphosphate <=> Demethylmenaquinol. all-trans-Polyprenyl diphosphate + 1,4-Dihydroxy-2-naphthoate <=> Demethylmenaquinol + Diphosphate + CO2 (R10757, EC 2.5.1.74). Catalysed by 1,4-dihydroxy-2-naphthoate polyprenyltransferase: KRP56_05375, menA (KRP56_05700).
  Demethylmenaquinol <=> Menaquinol. Demethylmenaquinol + S-Adenosyl-L-methionine <=> Menaquinol + S-Adenosyl-L-homocysteine (R09736, EC 2.1.1.163). Catalysed by demethylmenaquinone methyltransferase / 2-methoxy-6-polyprenyl-1,4-benzoquinol methylase: KRP56_05695.
  4-Hydroxy-3-polyprenylbenzoate <=> 2-Polyprenylphenol. 2-Polyprenylphenol + CO2 <=> 4-Hydroxy-3-polyprenylbenzoate (R04985, EC 4.1.1.98). Catalysed by flavin prenyltransferase: KRP56_04520.
  2-Methoxy-6-all-trans-polyprenyl-1,4-benzoquinol <=> 5-Methoxy-2-methyl-3-(all-trans-polyprenyl)benzene-1,4-diol. S-Adenosyl-L-methionine + 2-Methoxy-6-all-trans-polyprenyl-1,4-benzoquinol <=> S-Adenosyl-L-homocysteine + 5-Methoxy-2-methyl-3-(all-trans-polyprenyl)benzene-1,4-diol (R09737, EC 2.1.1.201). Catalysed by demethylmenaquinone methyltransferase / 2-methoxy-6-polyprenyl-1,4-benzoquinol methylase: KRP56_05695.
  Phenylacetic acid <=> Phenylacetyl-CoA. ATP + Phenylacetic acid + CoA <=> AMP + Diphosphate + Phenylacetyl-CoA (R02539, EC 6.2.1.30). Catalysed by phenylacetate-CoA ligase: KRP56_03230, KRP56_04615, KRP56_04630, KRP56_07745.
  (Z)-But-2-ene-1,2,3-tricarboxylate <=> (2S,3R)-3-Hydroxybutane-1,2,3-tricarboxylate. (2S,3R)-3-Hydroxybutane-1,2,3-tricarboxylate <=> (Z)-But-2-ene-1,2,3-tricarboxylate + H2O (R04425, EC 4.2.1.99). Catalysed by aconitate hydratase A / 2-methylisocitrate dehydratase: acnA.
  L-Leucine <=> 4-Methyl-2-oxopentanoate. L-Leucine + 2-Oxoglutarate <=> 4-Methyl-2-oxopentanoate + L-Glutamate (R01090, EC 2.6.1.42). Catalysed by branched-chain amino acid aminotransferase: KRP56_00650.
  Oxaloacetate <=> L-Aspartate. L-Aspartate + 2-Oxoglutarate <=> Oxaloacetate + L-Glutamate (R00355, EC 2.6.1.1). Catalysed by aspartate aminotransferase: KRP56_00925, KRP56_01930.
  Indoleglycerol phosphate <=> Indole. Indoleglycerol phosphate <=> Indole + D-Glyceraldehyde 3-phosphate (R02340, EC 4.2.1.20). Catalysed by tryptophan synthase alpha chain: trpA; tryptophan synthase beta chain: trpB; tryptophan synthase beta chain: KRP56_00435.
  Nitrogen <=> Ammonia. 16 ATP + Nitrogen + 8 Reduced ferredoxin + 8 H+ + 16 H2O <=> 16 Orthophosphate + 16 ADP + 8 Oxidized ferredoxin + 2 Ammonia + Hydrogen (R05185, EC 1.18.6.1). Catalysed by nitrogenase molybdenum-iron protein alpha chain: KRP56_02310; nitrogenase iron protein NifH: nifH (KRP56_02295), KRP56_02445; nitrogenase molybdenum-iron protein beta chain: KRP56_02315.
  7,8-Dihydroneopterin 3'-triphosphate <=> 6-Carboxy-5,6,7,8-tetrahydropterin. 7,8-Dihydroneopterin 3'-triphosphate + H2O <=> 6-Carboxy-5,6,7,8-tetrahydropterin + Acetaldehyde + Triphosphate (R09959, EC 4.1.2.50). Catalysed by 6-pyruvoyltetrahydropterin/6-carboxytetrahydropterin synthase: KRP56_01980.
  6-Carboxy-5,6,7,8-tetrahydropterin <=> 7-Carboxy-7-carbaguanine. 6-Carboxy-5,6,7,8-tetrahydropterin <=> 7-Carboxy-7-carbaguanine + Ammonia (R10002, EC 4.3.99.3). Catalysed by 7-carboxy-7-deazaguanine synthase: KRP56_01990.
  7-Carboxy-7-carbaguanine <=> 7-Cyano-7-carbaguanine. 2 ATP + Ammonia + 7-Carboxy-7-carbaguanine <=> 2 AMP + 2 Diphosphate + 7-Cyano-7-carbaguanine (R09978, EC 6.3.4.20). Catalysed by 7-cyano-7-deazaguanine synthase: queC (KRP56_01985).
  CO2 <=> CO. CO + H2O + 2 Oxidized ferredoxin <=> CO2 + 2 Reduced ferredoxin + 2 H+ (R07157, EC 1.2.7.4). Catalysed by anaerobic carbon-monoxide dehydrogenase catalytic subunit: cooS (KRP56_03685).
  7,8-Dihydroneopterin 3'-triphosphate <=> 6-Pyruvoyltetrahydropterin. 7,8-Dihydroneopterin 3'-triphosphate <=> 6-Pyruvoyltetrahydropterin + Triphosphate (R04286, EC 4.2.3.12). Catalysed by 6-pyruvoyltetrahydropterin/6-carboxytetrahydropterin synthase: KRP56_01980.
  L-Tyrosine <=> Tyramine. L-Tyrosine <=> Tyramine + CO2 (R00736, EC 4.1.1.25). Catalysed by tyrosine decarboxylase / aspartate 1-decarboxylase: mfnA (KRP56_00750).
  Tyramine <=> gamma-Glutamyltyramine. ATP + Tyramine + L-Glutamate <=> ADP + Orthophosphate + gamma-Glutamyltyramine (R10902, EC 6.3.4.24). Catalysed by tyramine---L-glutamate ligase: KRP56_00755.
  D-Glucosamine 6-phosphate <=> alpha-D-Glucosamine 1-phosphate. alpha-D-Glucosamine 1-phosphate <=> D-Glucosamine 6-phosphate (R02060, EC 5.4.2.10). Catalysed by phosphoglucosamine mutase: KRP56_07475.
  Ammonia <=> L-Glutamine. ATP + L-Glutamate + Ammonia <=> ADP + Orthophosphate + L-Glutamine (R00253, EC 6.3.1.2). Catalysed by glutamine synthetase: KRP56_07630.
  3-Sulfopyruvate <=> Sulfoacetaldehyde. 3-Sulfopyruvate <=> Sulfoacetaldehyde + CO2 (R05774, EC 4.1.1.79). Catalysed by sulfopyruvate decarboxylase: comD (KRP56_03525).
  Sulfoacetaldehyde <=> Coenzyme M. [Protein]-S-sulfanyl-L-cysteine + Sulfoacetaldehyde + 4 Reduced ferredoxin + 4 H+ <=> [Protein]-L-cysteine + Coenzyme M + 4 Oxidized ferredoxin (R09153, EC 2.8.1.17). Catalysed by sulfoacetaldehyde sulfurtransferase: KRP56_03515.

The pathway described above: Metabolic pathways - Candidatus Methanogranum gryphiswaldense
KEGG pathway meuz01100
